Generic genome-scale metabolic model of Homo sapiens (QuantitativeBiology/ai-hackathon-humangem): N-glycan metabolism
Organism: Homo sapiens
95 reactions and 69 genes.

1. Alpha-Mannosidase (MAR00055), EC 3.2.1.24
   (alpha-D-mannosyl)2-beta-D-mannosyl-N-acetylglucosamine + 2 H2O => beta-1,4-mannose-N-acetylglucosamine + 2 mannose  (cytosol)
   Genes: MAN2C1

2. Endo-Beta-N-Acetylglucosaminidase (MAR00471), EC 3.2.1.96
   de-Fuc form of PA6 (wo peptide linkage) + H2O => de-Fuc, GlcNAc removed PA6 (wo peptide linkage) + N-acetylglucosamine  (cytosol)
   Genes: ENGASE
   Evidence: PMID 12114544

3. Sialidase (MAR01713), EC 3.2.1.18
   de-Fuc, GlcNAc removed PA6 (wo peptide linkage) + 2 H2O => l2n2m2mn + 2 N-acetylneuraminate  (cytosol)
   Genes: NEU2 or NEU4
   Evidence: PMID 10191093

4. Endo-Beta-N-Acetylglucosaminidase (MAR00472), EC 3.2.1.96
   H2O + n2m2nm => n2m2nmn + N-acetylglucosamine  (cytosol)
   Genes: ENGASE
   Evidence: PMID 12114544

5. Endomannosidase (Glc1Man-Producing), Golgi Apparatus (MAR00473)
   (alpha-D-Glucosyl)-(alpha-D-mannosyl)8-beta-D-mannosyl-diacetylchitobiosyl-L-asparagine (protein) + H2O => (alpha-D-mannosyl)7-beta-D-mannosyl-diacetylchitobiosyl-L-asparagine, isoform A (protein) + Glucose-1,3-Mannose Oligosaccharide  (Golgi apparatus)
   Evidence: PMID 11007802, 12770767

6. mannosyl-oligosaccharide 1,2-alpha-mannosidase (MAR07310), EC 3.2.1.113
   (alpha-D-mannosyl)7-beta-D-mannosyl-diacetylchitobiosyl-L-asparagine, isoform A (protein) + H2O => (alpha-D-mannosyl)6-beta-D-mannosyl-diacetylchitobiosyl-L-asparagine (protein) (A) + mannose  (Golgi apparatus)
   Genes: MAN1A1 or MAN1C1 or MAN1B1 or MAN1A2

7. mannosyl-oligosaccharide 1,2-alpha-mannosidase (MAR07315), EC 3.2.1.113
   (alpha-D-mannosyl)6-beta-D-mannosyl-diacetylchitobiosyl-L-asparagine (protein) (A) + H2O => (alpha-D-mannosyl)5-beta-D-mannosyl-diacetylchitobiosyl-L-asparagine (protein) (C) + mannose  (Golgi apparatus)
   Genes: MAN1A1 or MAN1C1 or MAN1B1 or MAN1A2

8. mannosyl-oligosaccharide 1,2-alpha-mannosidase (MAR07320), EC 3.2.1.113
   (alpha-D-mannosyl)5-beta-D-mannosyl-diacetylchitobiosyl-L-asparagine (protein) (C) + H2O => (alpha-D-mannosyl)4-beta-D-mannosyl-diacetylchitobiosyl-L-asparagine (protein) + mannose  (Golgi apparatus)
   Genes: MAN1A1 or MAN1C1 or MAN1B1 or MAN1A2

9. alpha-1,3-mannosyl-glycoprotein 2-beta-N-acetylglucosaminyltransferase (MAR07323), EC 2.4.1.101
   (alpha-D-mannosyl)4-beta-D-mannosyl-diacetylchitobiosyl-L-asparagine (protein) + UDP-N-acetylglucosamine => H+ + nm4masn + UDP  (Golgi apparatus)
   Genes: MGAT1

10. mannosyl-oligosaccharide 1,3-1,6-alpha-mannosidase (nm4masn) (MAR07324), EC 3.2.1.114
   2 H2O + nm4masn => 2 mannose + nm2masn  (Golgi apparatus)
   Genes: MAN2A1 or MAN2A2

11. alpha-1,6-mannosyl-glycoprotein 2-beta-N-acetylglucosaminyltransferase (nm2masn) (MAR07325), EC 2.4.1.143
   nm2masn + UDP-N-acetylglucosamine => H+ + n2m2masn + UDP  (Golgi apparatus)
   Genes: MGAT2

12. beta-1,4-mannosyl-glycoprotein 4-beta-N-acetylglucosaminyltransferase (n2m2masn) (MAR07326), EC 2.4.1.144
   n2m2masn + UDP-N-acetylglucosamine => H+ + n2m2nmasn + UDP  (Golgi apparatus)
   Genes: MGAT3

13. n2m2masn to G00020 conversion (MAR07327), EC 2.4.1.145
   n2m2masn + UDP-N-acetylglucosamine => G00020 + H+ + UDP  (Golgi apparatus)
   Genes: MGAT4A or MGAT4B or MGAT4C

14. alpha-1,6-mannosylglycoprotein 6-beta-N-acetylglucosaminyltransferase (G00020) (MAR07328), EC 2.4.1.155
   G00020 + UDP-N-acetylglucosamine => G00021 + H+ + UDP  (Golgi apparatus)
   Genes: MGAT5

15. MGAT4 (G00021) (MAR07329), EC 2.4.1.201
   G00021 + UDP-N-acetylglucosamine => G00022 + H+ + UDP  (Golgi apparatus)
   Genes: MGAT4C
   Evidence: PMID 10570912

16. fucosyltransferase (GDP-L-fucose) (MAR07332), EC 2.4.1.68
   GDP-L-fucose + n2m2masn => fn2m2masn + GDP + H+  (Golgi apparatus)
   Genes: FUT8

17. beta-N-acetylglucosaminylglycopeptide beta-1,4-galactosyltransferase (fn2m2masn) (MAR07333), EC 2.4.1.38
   fn2m2masn + 2 UDP-galactose => 2 H+ + l2fn2m2masn + 2 UDP  (Golgi apparatus)
   Genes: B4GALT1 or B4GALT2 or B4GALT5 or B4GALT3

18. beta-galactoside alpha-(2,6)-sialyltransferase (CMP-N-acetylneuraminate) (MAR07334), EC 2.4.3.1
   2 CMP-N-acetylneuraminate + l2fn2m2masn => 2 CMP + 2 H+ + PA6  (Golgi apparatus)
   Genes: ST6GAL1 or ST6GAL2

19. n2m2masn to n3m2masn conversion (MAR08693), EC 2.4.1.145
   n2m2masn + UDP-N-acetylglucosamine => H+ + n3m2masn + UDP  (Golgi apparatus)
   Genes: MGAT4A or MGAT4B or MGAT4C

20. alpha-1,6-mannosylglycoprotein 6-beta-N-acetylglucosaminyltransferase (n3m2masn) (MAR08694), EC 2.4.1.155
   n3m2masn + UDP-N-acetylglucosamine => H+ + n4m2masn + UDP  (Golgi apparatus)
   Genes: MGAT5

21. n4m2masn to n5m2masn conversion (MAR08695)
   n4m2masn + UDP-N-acetylglucosamine => H+ + n5m2masn + UDP  (Golgi apparatus)

22. mannosyl-oligosaccharide 1,2-alpha-mannosidase (MAR07313), EC 3.2.1.113
   (alpha-D-mannosyl)7-beta-D-mannosyl-diacetylchitobiosyl-L-asparagine, isoform A (protein) + H2O => (alpha-D-mannosyl)6-beta-D-mannosyl-diacetylchitobiosyl-L-asparagine (protein) (C) + mannose  (Golgi apparatus)
   Genes: MAN1A1 or MAN1C1 or MAN1B1 or MAN1A2

23. mannosyl-oligosaccharide 1,2-alpha-mannosidase (MAR07319), EC 3.2.1.113
   (alpha-D-mannosyl)6-beta-D-mannosyl-diacetylchitobiosyl-L-asparagine (protein) (C) + H2O => (alpha-D-mannosyl)5-beta-D-mannosyl-diacetylchitobiosyl-L-asparagine (protein) (C) + mannose  (Golgi apparatus)
   Genes: MAN1A1 or MAN1C1 or MAN1B1 or MAN1A2

24. Endomannosidase (Glc2Man-Producing), Golgi Apparatus (MAR00474), EC 3.2.1.96
   (alpha-D-Glucosyl)2-(alpha-D-mannosyl)8-beta-D-mannosyl-diacetylchitobiosyl-L-asparagine (protein) + H2O => (alpha-D-mannosyl)7-beta-D-mannosyl-diacetylchitobiosyl-L-asparagine, isoform A (protein) + (2)[Glucose-1,3]-Mannose Oligosaccharide  (Golgi apparatus)
   Evidence: PMID 11007802, 12770767

25. Endomannosidase (Glc3Man-Producing), Golgi Apparatus (MAR00475), EC 3.2.1.96
   (alpha-D-Glucosyl)3-(alpha-D-mannosyl)8-beta-D-mannosyl-diacetylchitobiosyl-L-asparagine (protein) + H2O => (alpha-D-mannosyl)7-beta-D-mannosyl-diacetylchitobiosyl-L-asparagine, isoform A (protein) + Glucose-1,2-(2)[Glucose-1,3]-Mannose Oligosaccharide  (Golgi apparatus)
   Evidence: PMID 11007802, 12770767

26. Endomannosidase (M6Masnc-Producing), Golgi Apparatus (MAR00480), EC 3.2.1.96
   glucosyl-(alpha-D-mannosyl)7-beta-D-mannosyl-diacetylchitobiosyl-L-asparagine, isoform C (protein) + H2O => (alpha-D-mannosyl)6-beta-D-mannosyl-diacetylchitobiosyl-L-asparagine (protein) (C) + Glucose-1,3-Mannose Oligosaccharide  (Golgi apparatus)
   Evidence: PMID 11007802

27. Endomannosidase (M6Masnb2-Producing), Golgi Apparatus (MAR00485), EC 3.2.1.96
   glucosyl-(alpha-D-mannosyl)7-beta-D-mannosyl-diacetylchitobiosyl-L-asparagine, isoform B (protein) + H2O => (alpha-D-mannosyl)6-beta-D-mannosyl-diacetylchitobiosyl-L-asparagine (protein) (B2) + Glucose-1,3-Mannose Oligosaccharide  (Golgi apparatus)

28. mannosyl-oligosaccharide 1,2-alpha-mannosidase (MAR07317), EC 3.2.1.113
   (alpha-D-mannosyl)6-beta-D-mannosyl-diacetylchitobiosyl-L-asparagine (protein) (B2) + H2O => (alpha-D-mannosyl)5-beta-D-mannosyl-diacetylchitobiosyl-L-asparagine (protein) (B1) + mannose  (Golgi apparatus)
   Genes: MAN1A1 or MAN1C1 or MAN1B1 or MAN1A2

29. mannosyl-oligosaccharide 1,2-alpha-mannosidase (MAR07321), EC 3.2.1.113
   (alpha-D-mannosyl)5-beta-D-mannosyl-diacetylchitobiosyl-L-asparagine (protein) (B1) + H2O => (alpha-D-mannosyl)4-beta-D-mannosyl-diacetylchitobiosyl-L-asparagine (protein) + mannose  (Golgi apparatus)
   Genes: MAN1A1 or MAN1C1 or MAN1B1 or MAN1A2

30. mannosyl-oligosaccharide 1,2-alpha-mannosidase (MAR07318), EC 3.2.1.113
   (alpha-D-mannosyl)6-beta-D-mannosyl-diacetylchitobiosyl-L-asparagine (protein) (B2) + H2O => (alpha-D-mannosyl)5-beta-D-mannosyl-diacetylchitobiosyl-L-asparagine (protein) (B2) + mannose  (Golgi apparatus)
   Genes: MAN1A1 or MAN1C1 or MAN1B1 or MAN1A2

31. mannosyl-oligosaccharide 1,2-alpha-mannosidase (MAR07322), EC 3.2.1.113
   (alpha-D-mannosyl)5-beta-D-mannosyl-diacetylchitobiosyl-L-asparagine (protein) (B2) + H2O => (alpha-D-mannosyl)4-beta-D-mannosyl-diacetylchitobiosyl-L-asparagine (protein) + mannose  (Golgi apparatus)
   Genes: MAN1A1 or MAN1C1 or MAN1B1 or MAN1A2

32. Endomannosidase (M5Masnb1-Producing), Golgi Apparatus (MAR00554), EC 3.2.1.96
   glucosyl-(alpha-D-mannosyl)6-beta-D-mannosyl-diacetylchitobiosyl-L-asparagine (protein) + H2O => (alpha-D-mannosyl)5-beta-D-mannosyl-diacetylchitobiosyl-L-asparagine (protein) (B1) + Glucose-1,3-Mannose Oligosaccharide  (Golgi apparatus)

33. (2E,6E)-farnesyl diphosphate synthase (dimethylallyl-PP) (MAR01532), EC 2.5.1.10
   dimethylallyl-PP + farnesyl-PP => PPi + trans,trans,cis-geranyl-geranyl-pp  (cytosol)
   Genes: GGPS1 or FDPS
   Evidence: PMID 9741684, 9054372

34. dehydrodolichyl diphosphate synthase subunit (isopentenyl-pPP) (MAR07254), EC 2.5.1.87
   16 isopentenyl-pPP + trans,trans,cis-geranyl-geranyl-pp => dehydrodolichol-diphosphate + 16 PPi  (cytosol)
   Genes: DHDDS

35. dehydrodolichol-diphosphate hydrolysis (MAR07258)
   dehydrodolichol-diphosphate + H2O => dehydrodolichol-phosphate + H+ + Pi  (cytosol)

36. dehydrodolichol-phosphate hydrolysis (MAR07259)
   dehydrodolichol-phosphate + H2O => dehydrodolichol + Pi  (cytosol)

37. dehydrodolichol reduction (MAR07260)
   dehydrodolichol + H+ + NADPH => dolichol + NADP+  (cytosol)

38. Dolichol Diffusion, Human (Uterus) (MAR00333), EC 3.6.1.43
   dolichol [endoplasmic reticulum] <=> dolichol [cytosol]

39. CTP:dolichol O-phosphotransferase (MAR07263), EC 2.7.1.108
   CTP + dolichol => CDP + dolichyl-phosphate + H+  (cytosol)
   Genes: DOLK

40. UDPglucose:Dolichyl-Phosphate Beta-D-Glucosyltransferase (Liver) (MAR01818), EC 2.4.1.117
   dolichyl-phosphate + UDP-glucose => dolichyl-D-glucosyl-phosphate + UDP  (cytosol)
   Genes: ALG5
   Evidence: PMID 8280060

41. Dolichyl Beta-D-Glucosyl Phosphate Flippase (Liver) (MAR00316)
   dolichyl-D-glucosyl-phosphate [cytosol] => dolichyl-D-glucosyl-phosphate [endoplasmic reticulum]
   Evidence: PMID 12137737

42. ALG6 alpha-1,3-glucosyltransferase (MAR07279), EC 2.4.1.267
   dolichyl-D-glucosyl-phosphate + G00007 => dolichyl-phosphate + G10598 + H+  (endoplasmic reticulum)
   Genes: ALG6

43. ALG10 alpha-1,2-glucosyltransferase (dolichyl-phosphate) (MAR07261), EC 2.4.1.256
   dolichyl-phosphate + H2O => dolichol + Pi  (endoplasmic reticulum)
   Genes: ALG10

44. UDPglucose:dolichyl-phosphate beta-D-glucosyltransferase (MAR07278), EC 2.4.1.117
   dolichyl-phosphate + UDP-glucose => dolichyl-D-glucosyl-phosphate + UDP  (endoplasmic reticulum)
   Genes: ALG5

45. ALG8 alpha-1,3-glucosyltransferase (MAR07280), EC 2.4.1.265
   dolichyl-D-glucosyl-phosphate + G10598 => dolichyl-phosphate + G10599 + H+  (endoplasmic reticulum)
   Genes: ALG8

46. dolichyl-D-glucosyl-phosphate to G00008 conversion (MAR07281), EC 2.4.1.256
   dolichyl-D-glucosyl-phosphate + G10599 => (Glc)3 (GlcNAc)2 (Man)9 (PP-Dol)1 + dolichyl-phosphate + H+  (endoplasmic reticulum)
   Genes: ALG10 or ALG10B or ALG8

47. dolichyl-diphosphooligosaccharide-protein glycotransferase (G00008) (MAR07285), EC 2.4.99.18
   (Glc)3 (GlcNAc)2 (Man)9 (PP-Dol)1 + [protein]-L-asparagine => (alpha-D-Glucosyl)3-(alpha-D-mannosyl)8-beta-D-mannosyl-diacetylchitobiosyl-L-asparagine (protein) + dolichyl-diphosphate + H+  (endoplasmic reticulum)
   Genes: (RPN2 and DAD1 and STT3A and RPN1 and DDOST) or (TUSC3 and RPN2 and DAD1 and STT3B and RPN1 and DDOST)

48. mannosyl-oligosaccharide glucosidase (MAR07286), EC 3.2.1.106
   (alpha-D-Glucosyl)3-(alpha-D-mannosyl)8-beta-D-mannosyl-diacetylchitobiosyl-L-asparagine (protein) + H2O => (alpha-D-Glucosyl)2-(alpha-D-mannosyl)8-beta-D-mannosyl-diacetylchitobiosyl-L-asparagine (protein) + glucose  (endoplasmic reticulum)
   Genes: MOGS

49. glucosidase II alpha subunit (MAR07287), EC 3.2.1.84
   (alpha-D-Glucosyl)2-(alpha-D-mannosyl)8-beta-D-mannosyl-diacetylchitobiosyl-L-asparagine (protein) + H2O => (alpha-D-Glucosyl)-(alpha-D-mannosyl)8-beta-D-mannosyl-diacetylchitobiosyl-L-asparagine (protein) + glucose  (endoplasmic reticulum)
   Genes: GANAB

50. (alpha-D-Glucosyl)-(alpha-D... hydrolysis (MAR07288)
   (alpha-D-Glucosyl)-(alpha-D-mannosyl)8-beta-D-mannosyl-diacetylchitobiosyl-L-asparagine (protein) + H2O => glucosyl-(alpha-D-mannosyl)7-beta-D-mannosyl-diacetylchitobiosyl-L-asparagine, isoform C (protein) + mannose  (endoplasmic reticulum)

51. mannosyl-oligosaccharide 1,2-alpha-mannosidase (MAR07291), EC 3.2.1.113
   glucosyl-(alpha-D-mannosyl)7-beta-D-mannosyl-diacetylchitobiosyl-L-asparagine, isoform C (protein) + H2O => glucosyl-(alpha-D-mannosyl)6-beta-D-mannosyl-diacetylchitobiosyl-L-asparagine (protein) + mannose  (endoplasmic reticulum)
   Genes: MAN1A1 or MAN1C1 or MAN1B1 or MAN1A2

52. mannosyl-oligosaccharide 1,2-alpha-mannosidase (MAR07289), EC 3.2.1.113
   (alpha-D-Glucosyl)-(alpha-D-mannosyl)8-beta-D-mannosyl-diacetylchitobiosyl-L-asparagine (protein) + H2O => glucosyl-(alpha-D-mannosyl)7-beta-D-mannosyl-diacetylchitobiosyl-L-asparagine, isoform B (protein) + mannose  (endoplasmic reticulum)
   Genes: MAN1A1 or MAN1C1 or MAN1B1 or MAN1A2

53. glucosyl-(alpha-D-mannosyl)7... hydrolysis (MAR07292)
   glucosyl-(alpha-D-mannosyl)7-beta-D-mannosyl-diacetylchitobiosyl-L-asparagine, isoform B (protein) + H2O => glucosyl-(alpha-D-mannosyl)6-beta-D-mannosyl-diacetylchitobiosyl-L-asparagine (protein) + mannose  (endoplasmic reticulum)

54. (alpha-D-Glucosyl)-(alpha-D... hydrolysis (MAR07290)
   (alpha-D-Glucosyl)-(alpha-D-mannosyl)8-beta-D-mannosyl-diacetylchitobiosyl-L-asparagine (protein) + H2O => (alpha-D-mannosyl)8-beta-D-mannosyl-diacetylchitobiosyl-L-asparagine (protein) + glucose  (endoplasmic reticulum)

55. mannosyl-oligosaccharide 1,2-alpha-mannosidase (MAR07293), EC 3.2.1.113
   (alpha-D-mannosyl)8-beta-D-mannosyl-diacetylchitobiosyl-L-asparagine (protein) + H2O => (alpha-D-mannosyl)7-beta-D-mannosyl-diacetylchitobiosyl-L-asparagine, isoform B (protein) + mannose  (endoplasmic reticulum)
   Genes: MAN1A1 or MAN1C1 or MAN1B1 or MAN1A2

56. Dolichyl-diphosphate phosphohydrolase (MAR08691), EC 3.6.1.43
   dolichyl-diphosphate + H2O => dolichyl-phosphate + H+ + Pi  (endoplasmic reticulum)
   Genes: DOLPP1

57. dolichyl-D-glucosyl-phosphate hydrolysis (MAR08692)
   dolichyl-D-glucosyl-phosphate + H2O => dolichyl-phosphate + glucose + H+  (endoplasmic reticulum)

58. dolichyl-phosphate N-acetylglucosaminephosphotransferase (dolichyl-phosphate) (MAR07264), EC 2.7.8.15
   dolichyl-phosphate + UDP-N-acetylglucosamine => N-acetyl-D-glucosaminyldiphosphodolichol + UMP  (cytosol)
   Genes: DPAGT1

59. N-acetylglucosaminyldiphosphodolichol N-acetylglucosaminyltransferase (MAR07265), EC 2.4.1.141
   N-acetyl-D-glucosaminyldiphosphodolichol + UDP-N-acetylglucosamine => H+ + N,N-chitobiosyldiphosphodolichol + UDP  (cytosol)
   Genes: ALG13 or ALG14

60. ALG1 chitobiosyldiphosphodolichol beta-mannosyltransferase (GDP-mannose) (MAR07266), EC 2.4.1.142
   GDP-mannose + N,N-chitobiosyldiphosphodolichol => beta-D-mannosyldiacetylchitobiosyldiphosphodolichol + GDP + H+  (cytosol)
   Genes: ALG1

61. GDPmannose:glycolipid 1,3-alpha-D-mannosyltransferase (MAR07267), EC 2.4.1.132
   beta-D-mannosyldiacetylchitobiosyldiphosphodolichol + GDP-mannose => alpha-D-mannosyl-beta-D-mannosyl-diacetylchitobiosyldiphosphodolichol + GDP + H+  (cytosol)
   Genes: ALG2

62. ALG2 alpha-1,3/1,6-mannosyltransferase (MAR07268), EC 2.4.1.257
   alpha-D-mannosyl-beta-D-mannosyl-diacetylchitobiosyldiphosphodolichol + GDP-mannose => G00005 + GDP + H+  (cytosol)
   Genes: ALG2

63. GDP-mannose:glycolipid 1,2-alpha-D-mannosyltransferase (MAR07269), EC 2.4.1.131
   G00005 + GDP-mannose => G10526 + GDP + H+  (cytosol)
   Genes: ALG11

64. GDP-mannose:glycolipid 1,2-alpha-D-mannosyltransferase (MAR07270), EC 2.4.1.131
   G10526 + GDP-mannose => G00006 + GDP + H+  (cytosol)
   Genes: ALG11

65. GDPmannose:dolichyl-phosphate O-beta-D-mannosyltransferase (MAR07271), EC 2.4.1.83
   dolichyl-phosphate + GDP-mannose => dolichyl-phosphate-D-mannose + GDP  (cytosol)
   Genes: (DPM1 and DPM2 and DPM3) or ALG12

66. Dolichyl-diphosphate phosphohydrolase (MAR07256), EC 3.6.1.43
   dolichyl-diphosphate + H2O => dolichyl-phosphate + H+ + Pi  (cytosol)
   Genes: DOLPP1

67. ALG3 alpha-1,3-mannosyltransferase (dolichyl-phosphate-D-mannose) (MAR07274), EC 2.4.1.258
   dolichyl-phosphate-D-mannose + G00006 => dolichyl-phosphate + G10595 + H+  (endoplasmic reticulum)
   Genes: ALG3

68. dolichyl-P-Man:Man6GlcNAc2-PP-dolichol alpha-1,2-mannosyltransferase (MAR07275), EC 2.4.1.259
   dolichyl-phosphate-D-mannose + G10595 => dolichyl-phosphate + G10596 + H+  (endoplasmic reticulum)
   Genes: (DPM1 and DPM2 and DPM3) or ALG9

69. dolichyl-P-Man:Man7GlcNAc2-PP-dolichol alpha-1,6-mannosyltransferase (MAR07276), EC 2.4.1.260
   dolichyl-phosphate-D-mannose + G10596 => dolichyl-phosphate + G10597 + H+  (endoplasmic reticulum)
   Genes: ALG12 or ALG3

70. ALG9 alpha-1,2-mannosyltransferase (dolichyl-phosphate-D-mannose) (MAR07277), EC 2.4.1.261
   dolichyl-phosphate-D-mannose + G10597 => dolichyl-phosphate + G00007 + H+  (endoplasmic reticulum)
   Genes: ALG9

71. (alpha-D-Glucosyl)3-(alpha-D... hydrolysis (MAR07301)
   (alpha-D-Glucosyl)3-(alpha-D-mannosyl)8-beta-D-mannosyl-diacetylchitobiosyl-L-asparagine (protein) + 4 H2O => (alpha-D-mannosyl)7-beta-D-mannosyl-diacetylchitobiosyl-L-asparagine, isoform A (protein) + 3 glucose + mannose  (Golgi apparatus)

72. (alpha-D-Glucosyl)2-(alpha-D... hydrolysis (MAR07302)
   (alpha-D-Glucosyl)2-(alpha-D-mannosyl)8-beta-D-mannosyl-diacetylchitobiosyl-L-asparagine (protein) + 3 H2O => (alpha-D-mannosyl)7-beta-D-mannosyl-diacetylchitobiosyl-L-asparagine, isoform A (protein) + 2 glucose + mannose  (Golgi apparatus)

73. (alpha-D-Glucosyl)-(alpha-D... hydrolysis (MAR07303)
   (alpha-D-Glucosyl)-(alpha-D-mannosyl)8-beta-D-mannosyl-diacetylchitobiosyl-L-asparagine (protein) + 2 H2O => (alpha-D-mannosyl)7-beta-D-mannosyl-diacetylchitobiosyl-L-asparagine, isoform A (protein) + glucose + mannose  (Golgi apparatus)

74. glucosyl-(alpha-D-mannosyl)7... hydrolysis (MAR07304)
   glucosyl-(alpha-D-mannosyl)7-beta-D-mannosyl-diacetylchitobiosyl-L-asparagine, isoform C (protein) + 2 H2O => (alpha-D-mannosyl)6-beta-D-mannosyl-diacetylchitobiosyl-L-asparagine (protein) (C) + glucose + mannose  (Golgi apparatus)

75. glucosyl-(alpha-D-mannosyl)7... hydrolysis (MAR07305)
   glucosyl-(alpha-D-mannosyl)7-beta-D-mannosyl-diacetylchitobiosyl-L-asparagine, isoform B (protein) + 2 H2O => (alpha-D-mannosyl)6-beta-D-mannosyl-diacetylchitobiosyl-L-asparagine (protein) (B2) + glucose + mannose  (Golgi apparatus)

76. glucosyl-(alpha-D-mannosyl)6... hydrolysis (MAR07306)
   glucosyl-(alpha-D-mannosyl)6-beta-D-mannosyl-diacetylchitobiosyl-L-asparagine (protein) + 2 H2O => (alpha-D-mannosyl)5-beta-D-mannosyl-diacetylchitobiosyl-L-asparagine (protein) (B1) + glucose + mannose  (Golgi apparatus)

77. mannosyl-oligosaccharide 1,2-alpha-mannosidase (MAR07308), EC 3.2.1.113
   (alpha-D-mannosyl)8-beta-D-mannosyl-diacetylchitobiosyl-L-asparagine (protein) + H2O => (alpha-D-mannosyl)7-beta-D-mannosyl-diacetylchitobiosyl-L-asparagine, isoform A (protein) + mannose  (Golgi apparatus)
   Genes: MAN1A1 or MAN1C1 or MAN1B1 or MAN1A2

78. mannosyl-oligosaccharide 1,2-alpha-mannosidase (MAR07309), EC 3.2.1.113
   (alpha-D-mannosyl)8-beta-D-mannosyl-diacetylchitobiosyl-L-asparagine (protein) + H2O => (alpha-D-mannosyl)7-beta-D-mannosyl-diacetylchitobiosyl-L-asparagine, isoform C (protein) + mannose  (Golgi apparatus)
   Genes: MAN1A1 or MAN1C1 or MAN1B1 or MAN1A2

79. mannosyl-oligosaccharide 1,2-alpha-mannosidase (MAR07314), EC 3.2.1.113
   (alpha-D-mannosyl)7-beta-D-mannosyl-diacetylchitobiosyl-L-asparagine, isoform C (protein) + H2O => (alpha-D-mannosyl)6-beta-D-mannosyl-diacetylchitobiosyl-L-asparagine (protein) (C) + mannose  (Golgi apparatus)
   Genes: MAN1A1 or MAN1C1 or MAN1B1 or MAN1A2

80. mannosyl-oligosaccharide 1,2-alpha-mannosidase (MAR07311), EC 3.2.1.113
   (alpha-D-mannosyl)7-beta-D-mannosyl-diacetylchitobiosyl-L-asparagine, isoform B (protein) + H2O => (alpha-D-mannosyl)6-beta-D-mannosyl-diacetylchitobiosyl-L-asparagine (protein) (B1) + mannose  (Golgi apparatus)
   Genes: MAN1A1 or MAN1C1 or MAN1B1 or MAN1A2

81. mannosyl-oligosaccharide 1,2-alpha-mannosidase (MAR07316), EC 3.2.1.113
   (alpha-D-mannosyl)6-beta-D-mannosyl-diacetylchitobiosyl-L-asparagine (protein) (B1) + H2O => (alpha-D-mannosyl)5-beta-D-mannosyl-diacetylchitobiosyl-L-asparagine (protein) (B1) + mannose  (Golgi apparatus)
   Genes: MAN1A1 or MAN1C1 or MAN1B1 or MAN1A2

82. mannosyl-oligosaccharide 1,2-alpha-mannosidase (MAR07312), EC 3.2.1.113
   (alpha-D-mannosyl)7-beta-D-mannosyl-diacetylchitobiosyl-L-asparagine, isoform B (protein) + H2O => (alpha-D-mannosyl)6-beta-D-mannosyl-diacetylchitobiosyl-L-asparagine (protein) (B2) + mannose  (Golgi apparatus)
   Genes: MAN1A1 or MAN1C1 or MAN1B1 or MAN1A2

83. alpha-L-fucosidase (PA6) (MAR07580), EC 3.2.1.51
   H2O + PA6 => 6-deoxy-L-galactose + de-Fuc form of PA6  (extracellular)
   Genes: FUCA2 or FUCA1

84. alpha-L-fucosidase (PA6) (MAR07582), EC 3.2.1.51
   H2O + PA6 => 6-deoxy-L-galactose + de-Fuc form of PA6  (lysosome)
   Genes: FUCA2 or FUCA1

85. aspartylglucosaminidase (de-Fuc form of PA6) (MAR07574), EC 3.5.1.26
   de-Fuc form of PA6 + H2O => [protein]-L-asparagine + de-Fuc form of PA6 (wo peptide linkage)  (lysosome)
   Genes: AGA

86. endo-beta-N-acetylglucosaminidase (de-Fuc form of PA6 (wo peptide linkage)) (MAR07575), EC 3.2.1.96
   de-Fuc form of PA6 (wo peptide linkage) + H2O => de-Fuc, GlcNAc removed PA6 (wo peptide linkage) + N-acetylglucosamine  (lysosome)
   Genes: ENGASE

87. carboxypeptidase C (de-Fuc, GlcNAc removed PA6 (wo peptide linkage)) (MAR07576), EC 3.4.16.5, 3.2.1.18, 3.2.1.23
   de-Fuc, GlcNAc removed PA6 (wo peptide linkage) + 2 H2O => l2n2m2mn + 2 N-acetylneuraminate  (lysosome)
   Genes: CTSA or NEU2 or NEU3 or GLB1 or NEU4 or NEU1

88. N-acetylgalactosamine-6-sulfatase (l2n2m2mn) (MAR07577), EC 3.1.6.4, 3.2.1.18, 3.2.1.23, 3.4.16.5
   2 H2O + l2n2m2mn => 2 galactose + n2m2mn  (lysosome)
   Genes: CTSA and GALNS and GLB1 and NEU1

89. beta-N-acetylhexosaminidase (n2m2mn) (MAR07578), EC 3.2.1.52
   2 H2O + n2m2mn => (alpha-D-mannosyl)2-beta-D-mannosyl-N-acetylglucosamine + 2 N-acetylglucosamine  (lysosome)
   Genes: HEXB or HEXD or HEXA

90. alpha-mannosidase ((alpha-D-mannosyl)2-beta-D-mannosyl-N-acetylglucosamine) (MAR07428), EC 3.2.1.24
   (alpha-D-mannosyl)2-beta-D-mannosyl-N-acetylglucosamine + 2 H2O => beta-1,4-mannose-N-acetylglucosamine + 2 mannose  (lysosome)
   Genes: MAN2B2 or MAN2B1 or MAN2C1

91. mannosidase beta (beta-1,4-mannose-N-acetylglucosamine) (MAR07429), EC 3.2.1.25
   beta-1,4-mannose-N-acetylglucosamine + H2O => mannose + N-acetylglucosamine  (lysosome)
   Genes: MANBA

92. aspartylglucosaminidase (n2m2nmasn) (MAR07585), EC 3.5.1.26
   H2O + n2m2nmasn => [protein]-L-asparagine + n2m2nm  (lysosome)
   Genes: AGA

93. endo-beta-N-acetylglucosaminidase (n2m2nm) (MAR07586), EC 3.2.1.96
   H2O + n2m2nm => n2m2nmn + N-acetylglucosamine  (lysosome)
   Genes: ENGASE

94. beta-N-acetylhexosaminidase (n2m2nmn) (MAR07587), EC 3.2.1.52
   3 H2O + n2m2nmn => (alpha-D-mannosyl)2-beta-D-mannosyl-N-acetylglucosamine + 3 N-acetylglucosamine  (lysosome)
   Genes: HEXB or HEXD

95. tetrahydrofolate synthase (farnesyl-PP) (MAR11409), EC 6.3.2.17
   farnesyl-PP + isopentenyl-pPP => PPi + trans,trans,cis-geranyl-geranyl-pp  (cytosol)